Lactobacillus plantarum strain SNU.Lp177 (Tjmoutinho/Lactobacillus): Vitamin B6 metabolism
Organism: Lactiplantibacillus plantarum
7 reactions and 4 genes.
The model file names no subsystems; reactions are grouped by the subsystem or pathway that their identifiers have in BiGG, VMH, KEGG or MetaCyc, so a group may be only a fragment of its pathway.

1. D-erythrose 4-phosphate:NAD+ oxidoreductase, EC 1.2.1.72
   H2O + NAD + D-Erythrose4-phosphate → NADH + 2 H+ + 4-Phosphoerythronate  (cytosol)
   Genes: 1590_._151_._peg_._2699

2. ATP:pyridoxal 5'-phosphotransferase, EC 2.7.1.35
   ATP + Pyridoxal ⇌ ADP + Pyridoxal phosphate + H+  (cytosol)
   Genes: 1590_._151_._peg_._1001

3. O-Phospho-4-hydroxy-L-threonine phospho-lyase (adding water), EC 4.2.3.1
   H2O + 4-(Phosphonooxy)-threonine → Phosphate + 4-Hydroxy-L-threonine  (cytosol)
   Genes: 1590_._151_._peg_._1674

4. ATP:pyridoxine 5'-phosphotransferase, EC 2.7.1.-, 2.7.1.35
   ATP + Pyridoxol ⇌ ADP + H+ + Pyridoxine phosphate  (cytosol)
   Genes: 1590_._151_._peg_._1001

5. ATP:pyridoxal 5'-phosphotransferase, EC 2.7.1.35
   ATP + PM ⇌ ADP + H+ + Pyridoxamine phosphate  (cytosol)
   Genes: 1590_._151_._peg_._1001

6. O-Phospho-4-hydroxy-L-threonine:2-oxoglutarate aminotransferase, EC 2.6.1.52
   2-Oxoglutarate + 4-(Phosphonooxy)-threonine ⇌ L-Glutamate + 2-Oxo-3-hydroxy-4-phosphobutanoate  (cytosol)
   Genes: 1590_._151_._peg_._1134

7. Pyridoxal 5-phosphate synthase
   L-Glutamine + Glyceraldehyde3-phosphate + D-Ribulose5-phosphate → 3 H2O + Phosphate + Pyridoxal phosphate + L-Glutamate + H+  (cytosol)